N-Glycan biosynthesis in Saccharomyces cerevisiae S288C
Subsystem of yeast801 (daiki-ida/FastKnock), a genome-scale metabolic model of Saccharomyces cerevisiae S288C. It holds 3 reactions and 3 genes.

1. beta-1,4 mannosyltransferase (r_0228), EC 2.4.1.142
   GDP-alpha-D-mannose + N,N'-diacetylchitobiosyldiphosphodolichol → beta-D-mannosyldiacetylchitobiosyldiphosphodolichol + GDP  (cytoplasm)
   Genes: ALG1 [YBR110W]
   Evidence: PMID 6368538
   KEGG R04502

2. dolichol kinase (r_0360), EC 2.7.1.108
   CTP + dolichol → CDP + dolichyl phosphate + H+  (cytoplasm)
   Genes: SEC59 [YMR013C]
   KEGG R01018

3. dolichyl-phosphate D-mannosyltransferase (r_0361), EC 2.4.1.83
   dolichyl phosphate [cytoplasm] + GDP-alpha-D-mannose [cytoplasm] → dolichyl D-mannosyl phosphate [endoplasmic reticulum] + GDP [cytoplasm]
   Genes: DPM1 [YPR183W]
   KEGG R01009

Genes: ALG1, SEC59, DPM1